One subsystem of 247156.8 (emmamglass/ProbioticsAndWomensHealth), a genome-scale metabolic model of Nocardia farcinica IFM 10152: 12 reactions and 104 genes.
The model file names no subsystems; reactions are grouped by the subsystem or pathway that their identifiers have in BiGG, VMH, KEGG or MetaCyc, so a group may be only a fragment of its pathway.
Identifiers like tbh:Tbon_09115 are KEGG genes, often of other species, which seem to stand in for this genome's matching genes.

reaction | equation | compartment | EC | gene rule | PMID
Butanoyl-CoA:oxygen 2-oxidoreductase | Butyryl-CoA + FAD <=> Crotonyl-CoA + FADH2 | cytosol | 1.3.3.6, 1.3.8.1, 1.3.99.- | tbh:Tbon_09115 or rca:Rcas_1889 or psee:FRP1_20730 or nfa:NFA_22380 or nfa:NFA_700 or actw:F7P10_09485 or magx:XM1_2277 or roa:Pd630_LPD06536 or nfa:NFA_24990 or halq:Hrr1229_015245 or bmb:BruAb1_1314 or nfa:NFA_25620 or mno:Mnod_3635 or fre:Franean1_4497 or cuh:BJN34_31060 or nfa:NFA_53310 or rpa:RPA1710 or nfa:NFA_22680 or pdx:Psed_4796 or nfa:NFA_4420 or rpa:RPA4798 or nfa:NFA_34080 or nfa:NFA_43520 or nfa:NFA_44930 or bic:LMTR13_05485 or nfa:NFA_40720 or cub:BJK06_16060 or nfa:NFA_33820 or gps:C427_1949 or paut:Pdca_33090 or nfa:NFA_35440 or nfa:NFA_21770 or cdo:CDOO_09020 or ptb:DER53_04220 or rha:RHA1_ro10306 or ctc:CTC_01387 or thep:DYI95_009300 or mhas:MHAS_01396 or reh:H16_B0752 or nfa:NFA_24790 or nfa:NFA_25560 or vig:BKP57_08405 | -
Probable Enoyl-Coa Hydratase/Isomerase | H2O + Crotonyl-CoA <=> (S)-3-Hydroxybutyryl-CoA | cytosol | 4.2.1.-, 4.2.1.17, 4.2.1.55 | nfa:NFA_6740 or nfa:NFA_42890 or nfa:NFA_10390 or aym:YM304_42780 or nfa:NFA_33800 or nfr:ERS450000_03402 or nfr:ERS450000_05238 or nfa:NFA_53270 or mcht:MCHIJ_42380 or dex:HWD60_13890 or nfa:NFA_54440 or rhs:A3Q41_01158 or nfa:NFA_3830 or nfa:NFA_10410 or nfa:NFA_5280 or nfa:NFA_32360 or nfa:NFA_4820 or nfa:NFA_2860 or amq:AMETH_1832 or nfa:NFA_5100 or nfa:NFA_22730 | -
Long-Chain-3-Hydroxyacyl-Coa Dehydrogenase | NAD + (S)-3-Hydroxybutyryl-CoA <=> NADH + H+ + Acetoacetyl-CoA | cytosol | 1.1.1.211, 1.1.1.35 | cbw:RR42_s3042 or nfa:NFA_2860 | -
Acetyl-Coa C-Acyltransferase, Putative / 3-Ketoacyl-Coa Thiolase, Putative | 2 Acetyl-CoA <=> Acetoacetyl-CoA + CoA | cytosol | 2.3.1.9 | nfa:NFA_4890 or nno:NONO_c37230 or nfa:NFA_5170 or nfa:NFA_34130 or dal:Dalk_4047 or nfa:NFA_54600 or nfa:NFA_48350 or asd:AS9A_0436 or nfa:NFA_54450 or reh:H16_A2148 or nfa:NFA_5210 or nfa:NFA_10750 or nfa:NFA_2850 | -
(S)-3-Hydroxybutanoyl-CoA 3-epimerase | (S)-3-Hydroxybutyryl-CoA <=> (R)-3-Hydroxybutanoyl-CoA | cytosol | 5.1.2.3 | nfa:NFA_2860 | -
Glutaryl-CoA:(acceptor) 2,3-oxidoreductase (decarboxylating) | FAD + H+ + Glutaryl-CoA <=> CO2 + Crotonyl-CoA + FADH2 | cytosol | 1.3.99.7 | nfa:NFA_48280 | -
Lauroyl-CoA:(acceptor) 2,3-oxidoreductase | (2E)-Dodecenoyl-CoA + FADH2 => Lauroyl-CoA + FAD | cytosol | 1.3.3.6, 1.3.99.-, 1.3.99.13 | tbh:Tbon_09115 or rca:Rcas_1889 or psee:FRP1_20730 or nfa:NFA_22380 or nfa:NFA_700 or actw:F7P10_09485 or magx:XM1_2277 or roa:Pd630_LPD06536 or nfa:NFA_24990 or halq:Hrr1229_015245 or nfa:NFA_25620 or fre:Franean1_4497 or cuh:BJN34_31060 or nfa:NFA_53310 or rpa:RPA1710 or nfa:NFA_22680 or pdx:Psed_4796 or nfa:NFA_4420 or rpa:RPA4798 or nfa:NFA_34080 or nfa:NFA_43520 or nfa:NFA_44930 or bic:LMTR13_05485 or nfa:NFA_40720 or cub:BJK06_16060 or nfa:NFA_33820 or paut:Pdca_33090 or nfa:NFA_35440 or nfa:NFA_21770 or cdo:CDOO_09020 or rha:RHA1_ro10306 or thep:DYI95_009300 or mhas:MHAS_01396 or nfa:NFA_24790 or nfa:NFA_25560 | -
Octanoyl-CoA:oxygen 2-oxidoreductase | (2E)-Octenoyl-CoA + FADH2 => Octanoyl-CoA + FAD | cytosol | 1.3.3.6, 1.3.99.-, 1.3.99.13 | tbh:Tbon_09115 or rca:Rcas_1889 or psee:FRP1_20730 or nfa:NFA_22380 or nfa:NFA_700 or actw:F7P10_09485 or magx:XM1_2277 or roa:Pd630_LPD06536 or nfa:NFA_24990 or halq:Hrr1229_015245 or nfa:NFA_25620 or fre:Franean1_4497 or cuh:BJN34_31060 or nfa:NFA_53310 or rpa:RPA1710 or nfa:NFA_22680 or pdx:Psed_4796 or nfa:NFA_4420 or rpa:RPA4798 or nfa:NFA_34080 or nfa:NFA_43520 or nfa:NFA_44930 or bic:LMTR13_05485 or nfa:NFA_40720 or cub:BJK06_16060 or nfa:NFA_33820 or paut:Pdca_33090 or nfa:NFA_35440 or nfa:NFA_21770 or cdo:CDOO_09020 or rha:RHA1_ro10306 or thep:DYI95_009300 or mhas:MHAS_01396 or nfa:NFA_24790 or nfa:NFA_25560 | -
Decanoyl-CoA:(acceptor) 2,3-oxidoreductase | (2E)-Decenoyl-CoA + FADH2 => Decanoyl-CoA + FAD | cytosol | 1.3.3.6, 1.3.99.-, 1.3.99.13 | tbh:Tbon_09115 or rca:Rcas_1889 or psee:FRP1_20730 or nfa:NFA_22380 or nfa:NFA_700 or actw:F7P10_09485 or magx:XM1_2277 or roa:Pd630_LPD06536 or nfa:NFA_24990 or halq:Hrr1229_015245 or nfa:NFA_25620 or fre:Franean1_4497 or cuh:BJN34_31060 or nfa:NFA_53310 or rpa:RPA1710 or nfa:NFA_22680 or pdx:Psed_4796 or nfa:NFA_4420 or rpa:RPA4798 or nfa:NFA_34080 or nfa:NFA_43520 or nfa:NFA_44930 or bic:LMTR13_05485 or nfa:NFA_40720 or cub:BJK06_16060 or nfa:NFA_33820 or paut:Pdca_33090 or nfa:NFA_35440 or nfa:NFA_21770 or cdo:CDOO_09020 or rha:RHA1_ro10306 or thep:DYI95_009300 or mhas:MHAS_01396 or nfa:NFA_24790 or nfa:NFA_25560 | -
primary_alcohol:NAD+ oxidoreductase | 1-Alcohol + NAD <=> NADH + H+ + RCHO | cytosol | 1.1.1.1, 1.1.1.71 | rpy:Y013_06250 or sen:SACE_2379 or plab:C6361_04185 or bul:BW21_1944 or rpb:RPB_1148 or hya:HY04AAS1_1631 or nfa:NFA_35090 or msm:MSMEG_6616 or nfa:NFA_22650 or nfa:NFA_28910 or nfa:NFA_38820 or nfa:NFA_35620 or nfa:NFA_12770 or rha:RHA1_ro11170 or bts:Btus_1061 or nfr:ERS450000_05423 or nfa:NFA_16040 | -
Aldehyde:NAD+ oxidoreductase | H2O + NAD + RCHO <=> Fatty acid + NADH + 2 H+ | cytosol | 1.2.1.3, 1.2.1.5 | sld:T261_0279 or nfa:NFA_12040 or nfa:NFA_54770 or nfa:NFA_9820 or nfa:NFA_12210 or nfa:NFA_46630 or bme:BMEII0141 | -
cis,cis-3,6-Dodecadienoyl-CoA delta3-cis-delta2-trans-isomerase | cis,cis-3,6-Dodecadienoyl-CoA <=> trans,cis-Lauro-2,6-dienoyl-CoA | cytosol | 5.3.3.8 | nfa:NFA_29430 or nah:F5544_06525 | -

Subsystem: Fatty Acid Degradation